Pantoea.dispersa_16_model (LanCong07/maize): Reactions with no subsystem
Organism: Pantoea dispersa
82 reactions and 1 gene.

1. Acyl-CoA dehydrogenase (decanoyl-CoA) (ACOAD4), EC 1.3.99.3
   Decanoyl-CoA (n-C10:0CoA) + Nicotinamide adenine dinucleotide -> Trans-Dec-2-enoyl-CoA + H+ + Nicotinamide adenine dinucleotide - reduced  (cytosol)
   Genes: bin1_fa_12
   MetaNetX MNXR95311

2. Acyl-CoA dehydrogenase (dodecanoyl-CoA) (ACOAD5)
   Dodecanoyl-CoA (n-C12:0CoA) + Nicotinamide adenine dinucleotide -> Trans-Dodec-2-enoyl-CoA + H+ + Nicotinamide adenine dinucleotide - reduced  (cytosol)
   Genes: bin1_fa_12
   Rhea 45408, 45409; MetaNetX MNXR95313

3. L-alanine-D-glutamate-meso-2,6-diaminoheptanedioate-D-alanine exchange (EX_LalaDgluMdapDala_e)
   L-alanine-D-glutamate-meso-2,6-diaminoheptanedioate-D-alanine <->  (extracellular space)

4. Acetate exchange (EX_ac_e)
   Acetate <->  (extracellular space)

5. Acetone exchange (EX_acetone_e)
   Acetone <->  (extracellular space)

6. N-Acetyl-D-glucosamine exchange (EX_acgam_e)
   N-Acetyl-D-glucosamine <->  (extracellular space)

7. N-Acetylneuraminate exchange (EX_acnam_e)
   N-Acetylneuraminate <->  (extracellular space)

8. L-Alanine exchange (EX_ala__L_e)
   L-Alanine <->  (extracellular space)

9. D-Alanyl-D-alanine exchange (EX_alaala_e)
   D-Alanyl-D-alanine <->  (extracellular space)

10. AMP exchange (EX_amp_e)
   AMP <->  (extracellular space)

11. N-Acetyl-D-glucosamine(anhydrous)N-Acetylmuramic acid exchange (EX_anhgm_e)
   N-Acetyl-D-glucosamine(anhydrous)N-Acetylmuramic acid <->  (extracellular space)

12. L-Arginine exchange (EX_arg__L_e)
   L-Arginine <->  (extracellular space)

13. L-Asparagine exchange (EX_asn__L_e)
   L-Asparagine <->  (extracellular space)

14. L-Aspartate exchange (EX_asp__L_e)
   L-Aspartate <->  (extracellular space)

15. Benzoate exchange (EX_bz_e)
   Benzoate <->  (extracellular space)

16. Calcium exchange (EX_ca2_e), EC 3.6.3.8
   Calcium <->  (extracellular space)

17. Cellobiose exchange (EX_cellb_e)
   Cellobiose <->  (extracellular space)

18. Citrate exchange (EX_cit_e)
   Citrate <->  (extracellular space)

19. Chloride exchange (EX_cl_e)
   Chloride <->  (extracellular space)

20. CMP exchange (EX_cmp_e)
   CMP <->  (extracellular space)

21. CO2 exchange (EX_co2_e)
   CO2 <->  (extracellular space)

22. EX coa LPAREN e RPAREN (EX_coa_e)
   Coenzyme A <->  (extracellular space)

23. Co2+ exchange (EX_cobalt2_e)
   Co2+ <->  (extracellular space)

24. Cu2+ exchange (EX_cu2_e)
   Copper <->  (extracellular space)

25. L-Cysteine exchange (EX_cys__L_e)
   L-Cysteine <->  (extracellular space)

26. L Cystine exchange (EX_cyst__L_e)
   L-Cystathionine <->  (extracellular space)

27. DTMP exchange (EX_dtmp_e)
   DTMP <->  (extracellular space)

28. 1-deoxy-D-xylulose Exchange (EX_dxyl_e)
   1-deoxy-D-xylulose <->  (extracellular space)

29. Ethanol exchange (EX_etoh_e)
   Ethanol <->  (extracellular space)

30. D-fructose 6-phosphate exchange (EX_f6p_e)
   D-Fructose 6-phosphate <->  (extracellular space)

31. Fe2+ exchange (EX_fe2_e)
   Fe2+ <->  (extracellular space)

32. Fe3+ exchange (EX_fe3_e)
   Iron (Fe3+) <->  (extracellular space)

33. Ferrypyoverdine  P putida KT2440 specific  exchange (EX_fe3pyovd_kt_e)
   Ferrypyoverdine P putida KT2440 specific <->  (extracellular space)

34. EX fol LPAREN e RPAREN (EX_fol_e)
   Folate <->  (extracellular space)

35. D-Galactose exchange (EX_gal_e)
   D-Galactose <->  (extracellular space)

36. D-Glucosamine 6-phosphate exchange (EX_gam6p_e)
   D-Glucosamine 6-phosphate <->  (extracellular space)

37. D-Glucarate exchange (EX_glcr_e)
   D-Glucarate <->  (extracellular space)

38. L-Glutamine exchange (EX_gln__L_e)
   L-Glutamine <->  (extracellular space)

39. Glyoxylate exchange (EX_glx_e)
   Glyoxylate <->  (extracellular space)

40. GMP exchange (EX_gmp_e)
   GMP <->  (extracellular space)

41. H2O exchange (EX_h2o_e)
   H2O <->  (extracellular space)

42. H+ exchange (EX_h_e)
   H+ <->  (extracellular space)

43. L-Histidine exchange (EX_his__L_e)
   L-Histidine <->  (extracellular space)

44. L-Isoleucine exchange (EX_ile__L_e)
   L-Isoleucine <->  (extracellular space)

45. Indole exchange (EX_indole_e)
   Indole <->  (extracellular space)

46. K+ exchange (EX_k_e)
   Potassium <->  (extracellular space)

47. Lactose exchange (EX_lcts_e)
   Lactose <->  (extracellular space)

48. L-Leucine exchange (EX_leu__L_e)
   L-Leucine <->  (extracellular space)

49. L-Lysine exchange (EX_lys__L_e)
   L-Lysine <->  (extracellular space)

50. L-Malate exchange (EX_mal__L_e)
   L-Malate <->  (extracellular space)

51. EX malthp LPAREN e RPAREN (EX_malthp_e)
   Maltoheptaose <->  (extracellular space)

52. Maltotriose exchange (EX_malttr_e)
   Maltotriose <->  (extracellular space)

53. Melibiose exchange (EX_melib_e)
   Melibiose <->  (extracellular space)

54. L-Methionine exchange (EX_met__L_e)
   L-Methionine <->  (extracellular space)

55. Mg exchange (EX_mg2_e)
   Magnesium <->  (extracellular space)

56. Mn2+ exchange (EX_mn2_e)
   Manganese <->  (extracellular space)

57. D-Mannitol exchange (EX_mnl_e)
   D-Mannitol <->  (extracellular space)

58. Nicotinate exchange (EX_nac_e)
   Nicotinate <->  (extracellular space)

59. NMN exchange (EX_nmn_e)
   NMN <->  (extracellular space)

60. Nitrite exchange (EX_no2_e)
   Nitrite <->  (extracellular space)

61. O2 exchange (EX_o2_e)
   O2 <->  (extracellular space)

62. Octscoa exchange (EX_octscoa_e)
   Octacosanoyl-CoA <->  (extracellular space)

63. L-Phenylalanine exchange (EX_phe__L_e)
   L-Phenylalanine <->  (extracellular space)

64. Phosphate exchange (EX_pi_e)
   Phosphate <->  (extracellular space)

65. (R)-Pantothenate exchange (EX_pnto__R_e)
   (R)-Pantothenate <->  (extracellular space)

66. L-Proline exchange (EX_pro__L_e)
   L-Proline <->  (extracellular space)

67. Pyoverdine  P putida specific  exchange (EX_pyovd_kt_e)
   Pyoverdine P putida specific <->  (extracellular space)

68. Quinate exchange (EX_quin_e)
   Quinate <->  (extracellular space)

69. Riboflavin exchange (EX_ribflv_e)
   Riboflavin C17H20N4O6 <->  (extracellular space)

70. L-Serine exchange (EX_ser__L_e)
   L-Serine <->  (extracellular space)

71. Sulfate exchange (EX_so4_e)
   Sulfate <->  (extracellular space)

72. Succinate exchange (EX_succ_e)
   Succinate <->  (extracellular space)

73. Thiamin exchange (EX_thm_e)
   Thiamin <->  (extracellular space)

74. L-Threonine exchange (EX_thr__L_e)
   L-Threonine <->  (extracellular space)

75. L-Tryptophan exchange (EX_trp__L_e)
   L-Tryptophan <->  (extracellular space)

76. L-Tyrosine exchange (EX_tyr__L_e)
   L-Tyrosine <->  (extracellular space)

77. EX_uaccg_e
   UDP-N-acetyl-3-O-(1-carboxyvinyl)-D-glucosamine <->  (extracellular space)

78. Undecaprenyl phosphate exchange (EX_udcpp_e)
   Undecaprenyl phosphate <->  (extracellular space)

79. Urea exchange (EX_urea_e)
   Urea <->  (extracellular space)

80. L-Valine exchange (EX_val__L_e)
   L-Valine <->  (extracellular space)

81. Zinc exchange (EX_zn2_e)
   Zinc <->  (extracellular space)

82. Biomass reaction (Growth)
   0.000223 10-Formyltetrahydrofolate + 0.513689 L-Alanine + 0.000223 S-Adenosyl-L-methionine + 0.295792 L-Arginine + 0.241055 L-Asparagine + 0.241055 L-Aspartate + 54.1248 ATP + 0.005205 Calcium + 0.005205 Chloride + 0.000576 Coenzyme A + 0.0001 Co2+ + 0.133508 CTP + 0.000709 Copper + 0.09158 L-Cysteine + 0.026166 DATP + 0.027017 DCTP + 0.027017 DGTP + 0.026166 DTTP + 0.000223 Flavin adenine dinucleotide oxidized + 0.006715 Fe2+ + 0.007808 Iron (Fe3+) + 0.26316 L-Glutamine + 0.26316 L-Glutamate + 0.612638 Glycine + 0.215096 GTP + 48.6015 H2O + 0.094738 L-Histidine + 0.290529 L-Isoleucine + 0.195193 Potassium + 0.450531 L-Leucine + 0.343161 L-Lysine + 0.153686 L-Methionine + 0.008675 Magnesium + 0.000223 5,10-Methylenetetrahydrofolate + 0.000691 Manganese + 0.0001 Menaquinol 8 + 0.001831 Nicotinamide adenine dinucleotide + 0.000447 Nicotinamide adenine dinucleotide phosphate + 0.185265 L-Phenylalanine + 0.221055 L-Proline + 0.000223 Pyridoxal 5'-phosphate + 0.000223 Riboflavin C17H20N4O6 + 0.215792 L-Serine + 0.004338 Sulfate + 0.000223 5,6,7,8-Tetrahydrofolate + 0.000223 Thiamine diphosphate + 0.253687 L-Threonine + 0.056843 L-Tryptophan + 0.137896 L-Tyrosine + 0.1 Undecaprenyl-diphospho-N-acetylmuramoyl-(N-acetylglucosamine)-L-ala-D-glu-meso-2,6-diaminopimeloyl-D-ala-D-ala + 0.144104 UTP + 0.423162 L-Valine + 0.000341 Zinc -> 53.95 ADP + 53.95 H+ + 53.9457 Phosphate + 0.773903 Diphosphate  (cytosol)